Phenylalanine metabolism in an organism or community that the file does not name
Subsystem of S99_minglc_871_04-11-2021 (andreas-wagner-uzh/community-assembly-2022), a genome-scale metabolic model of an organism or community that the file does not name. It holds 13 reactions.
The model file names no subsystems; reactions are grouped by the subsystem or pathway that their identifiers have in BiGG, VMH, KEGG or MetaCyc, so a group may be only a fragment of its pathway.

reaction | equation | compartment | EC | gene rule | PMID
L-Phenylalanine:oxygen 2-oxidoreductase (decarboxylating) | O2 + L-Phenylalanine => H2O + CO2 + 2-Phenylacetamide | cytosol | - | - | -
trans-Cinnamate,NADH:oxygen oxidoreductase (2,3-hydroxylating) | NADH + O2 + H+ + cinnm => NAD + cenchddd | cytosol | - | - | -
trans-Cinnamate,NADPH:oxygen oxidoreductase (2-hydroxylating) | NADPH + O2 + H+ + cinnm => H2O + NADP + trans-2-Hydroxycinnamate | cytosol | - | - | -
D-Phenylalanine:2-oxoglutarate aminotransferase | 2-Oxoglutarate + D-Phenylalanine <=> phpyr + glu-D | cytosol | - | - | -
Phenyllactate:NADP+ oxidoreductase | NADP + PLCT <=> NADPH + H+ + phpyr | cytosol | - | - | -
3-phenylpropanoate,NADH:oxygen oxidoreductase (2,3-hydroxylating) | NADH + O2 + H+ + Phenylpropanoate => NAD + cis-3-(3-carboxyethyl)-3,5-cyclohexadiene-1,2-diol | cytosol | - | - | -
phenylglyoxylyl-CoA hydrolase | H2O + Phenylglyoxylyl-CoA => CoA + Benzoylformate | cytosol | - | - | -
Phenylglyoxylate:NAD+ oxidoreductase | NAD + CoA + Benzoylformate => NADH + CO2 + H+ + Benzoyl-CoA | cytosol | - | - | -
L-Phenylalanine:oxygen 2-oxidoreductase (decarboxylating) | O2 + L-Phenylalanine => H2O + CO2 + 2-Phenylacetamide | cytosol | - | - | -
N-Benzoylglycine amidohydrolase | Glycine + Benzoate => H2O + Hippurate | cytosol | - | - | -
(3S)-3-hydroxyacyl-CoA hydro-lyase | H2O + 23dhacoa => 3hadpcoa | cytosol | - | - | -
L-Phenylalanine,tetrahydrobiopterin:oxygen oxidoreductase | O2 + L-Phenylalanine + Tetrahydrobiopterin => H2O + L-Tyrosine + Dihydrobiopterin | cytosol | - | - | -
3-hydroxy-3-(4-hydroxy-3-methoxyphenyl)propionyl-CoA:vanillin lyase | 4-Hydroxy-3-methoxyphenyl-beta-hydroxypropionyl-CoA <=> Acetyl-CoA + Vanillin | cytosol | - | - | -